ReBMGlu (HelgeMonsson/MasterThesis): Glutamate metabolism
Organism: Escherichia coli str. K-12 substr. MG1655
6 reactions and 9 genes.
The model file names no subsystems; reactions are grouped by the subsystem or pathway that their identifiers have in BiGG, VMH, KEGG or MetaCyc, so a group may be only a fragment of its pathway.

1. Glutaminase (GLUNpp), EC 1.4.1.13, 1.4.7.1, 3.5.1.2
   L-Glutamine + H2O → L-Glutamate + Ammonium  (periplasm)
   Genes: ansB [b2957]

2. Glutamine synthetase (GLNS), EC 6.3.1.2
   ATP + L-Glutamate + Ammonium → ADP + L-Glutamine + H+ + Phosphate  (cytosol)
   Genes: glnA [b3870]

3. Glutaminase (GLUN), EC 1.4.1.13, 1.4.7.1, 3.5.1.2
   L-Glutamine + H2O → L-Glutamate + Ammonium  (cytosol)
   Genes: glsA [b0485] or glsB [b1524]

4. Glutamate Decarboxylase (GLUDC), EC 4.1.1.15
   L-Glutamate + H+ → 4-Aminobutanoate + CO2  (cytosol)
   Genes: gadA [b3517] or gadB [b1493]

5. Glutamate dehydrogenase (NADP) (GLUDy), EC 1.4.1.13, 1.4.1.3, 1.4.1.4
   L-Glutamate + H2O + NADP+ ⇌ 2-Oxoglutarate + H+ + NADPH + Ammonium  (cytosol)
   Genes: gdhA [b1761] or (gltD [b3213] and gltB [b3212])

6. Glutamate synthase (NADPH) (GLUSy), EC 1.4.1.13
   2-Oxoglutarate + L-Glutamine + H+ + NADPH → 2 L-Glutamate + NADP+  (cytosol)
   Genes: gltD [b3213] and gltB [b3212]